Model Exported from COBRA Toolbox (emilpaulitz/PCM): MetaCyc:glycolysis II (from fructose 6-phosphate)
Organism: an organism or community that the file does not name
28 reactions and 17 genes.

1. Pyr kinase (PyrK_h_EXP_1), EC 2.7.1.40
   Adenosine 5-diphosphate + Phosphoenolpyruvate + H+, proton + 0.00453322 prot_G00174 + 0.00470506 prot_G00728 => Adenosine 5-triphosphate + Pyruvate  (chloroplast)
   Genes: ATws_4_1G39120 and ATws_4_3G31990
   Rhea 18157, 18158; KEGG R00200; MetaNetX MNXR103371

2. ATP:pyruvate,water phosphotransferase (R00199), EC 2.7.9.2
   H2O, water + Adenosine 5-triphosphate + Pyruvate + 0.447296 prot_standard => Adenosine 5-monophosphate + Orthophosphate + Phosphoenolpyruvate + 2 H+, proton  (chloroplast)
   Rhea 11364, 11365; KEGG R00199; MetaNetX MNXR103140
   Note: Evidence and GPR from Uniprot or BRENDA

3. Pyr kinase (PyrK_h_EXP_2), EC 2.7.1.40
   Adenosine 5-diphosphate + Phosphoenolpyruvate + H+, proton + 0.00470506 prot_G00728 + 0.00459929 prot_G01308 => Adenosine 5-triphosphate + Pyruvate  (chloroplast)
   Genes: ATws_4_3G31990 and ATws_4_5G51490
   Rhea 18157, 18158; KEGG R00200; MetaNetX MNXR103371

4. ATP:D-fructose-6-phosphate 1-phosphotransferase (R00756_EXP_1), EC 2.7.1.11
   Adenosine 5-triphosphate + H+, proton + D-Fructose 6-phosphate + 0.226403 prot_G00533 => Adenosine 5-diphosphate + Fructose 1,6-bisphosphate  (chloroplast)
   Genes: ATws_4_2G22130
   Rhea 16109, 16110; KEGG R00756; MetaNetX MNXR145952

5. ATP:3-phospho-D-glycerate 1-phosphotransferase (reversible) (R01512_REV_EXP_1), EC 2.7.2.3
   Adenosine 5-diphosphate + 3-Phospho-D-glyceroyl phosphate + 0.00435667 prot_G00068 => Adenosine 5-triphosphate + 3-Phosphoglycerate  (chloroplast)
   Genes: ATws_4_1G51910
   Rhea 14801, 14802; KEGG R01512; MetaNetX MNXR191159

6. ATP:D-fructose-6-phosphate 1-phosphotransferase (R00756_EXP_2), EC 2.7.1.11
   Adenosine 5-triphosphate + H+, proton + D-Fructose 6-phosphate + 0.226838 prot_G01275 => Adenosine 5-diphosphate + Fructose 1,6-bisphosphate  (chloroplast)
   Genes: ATws_4_5G60030
   Rhea 16109, 16110; KEGG R00756; MetaNetX MNXR145952

7. ATP:3-phospho-D-glycerate 1-phosphotransferase (reversible) (R01512_REV_EXP_2), EC 2.7.2.3
   Adenosine 5-diphosphate + 3-Phospho-D-glyceroyl phosphate + 0.00436922 prot_G00864 => Adenosine 5-triphosphate + 3-Phosphoglycerate  (chloroplast)
   Genes: ATws_4_3G21630
   Rhea 14801, 14802; KEGG R01512; MetaNetX MNXR191159

8. ATP:3-phospho-D-glycerate 1-phosphotransferase (R01512_EXP_1), EC 2.7.2.3
   Adenosine 5-triphosphate + 3-Phosphoglycerate + 0.135432 prot_G00068 => Adenosine 5-diphosphate + 3-Phospho-D-glyceroyl phosphate  (chloroplast)
   Genes: ATws_4_1G51910
   Rhea 14801, 14802; KEGG R01512; MetaNetX MNXR191159

9. D-glyceraldehyde-3-phosphate:NAD+ oxidoreductase (phosphorylating) (reversible) (R01061_REV_EXP_1), EC 1.2.1.12, 1.2.1.59
   Nicotinamide adenine dinucleotide - reduced + H+, proton + 3-Phospho-D-glyceroyl phosphate + 0.14072 prot_G00196 => Orthophosphate + Glyceraldehyde 3-phosphate + Nicotinamide adenine dinucleotide  (chloroplast)
   Genes: ATws_4_1G25140
   Rhea 10300, 10301; KEGG R01061; MetaNetX MNXR191943

10. D-glyceraldehyde-3-phosphate aldose-ketose-isomerase (R01015), EC 5.3.1.1
   Glyceraldehyde 3-phosphate + 0.00227774 prot_G00537 => glycerone phosphate  (chloroplast)
   Genes: ATws_4_2G20980
   Rhea 18585, 18586; KEGG R01015; MetaNetX MNXR146574

11. D-glyceraldehyde-3-phosphate aldose-ketose-isomerase (reversible) (R01015_REV), EC 5.3.1.1
   glycerone phosphate + 0.00711163 prot_G00537 => Glyceraldehyde 3-phosphate  (chloroplast)
   Genes: ATws_4_2G20980
   Rhea 18585, 18586; KEGG R01015; MetaNetX MNXR146574

12. D-glyceraldehyde-3-phosphate:NAD+ oxidoreductase (phosphorylating) (R01061_EXP_1), EC 1.2.1.12, 1.2.1.59
   Orthophosphate + Glyceraldehyde 3-phosphate + Nicotinamide adenine dinucleotide + 0.0862616 prot_G00196 => Nicotinamide adenine dinucleotide - reduced + H+, proton + 3-Phospho-D-glyceroyl phosphate  (chloroplast)
   Genes: ATws_4_1G25140
   Rhea 10300, 10301; KEGG R01061; MetaNetX MNXR191943

13. D-glyceraldehyde-3-phosphate:NAD+ oxidoreductase (phosphorylating) (reversible) (R01061_REV_EXP_2), EC 1.2.1.12, 1.2.1.59
   Nicotinamide adenine dinucleotide - reduced + H+, proton + 3-Phospho-D-glyceroyl phosphate + 0.140475 prot_G00263 => Orthophosphate + Glyceraldehyde 3-phosphate + Nicotinamide adenine dinucleotide  (chloroplast)
   Genes: ATws_4_1G71970
   Rhea 10300, 10301; KEGG R01061; MetaNetX MNXR191943

14. D-glyceraldehyde-3-phosphate:NAD+ oxidoreductase (phosphorylating) (R01061_EXP_2), EC 1.2.1.12, 1.2.1.59
   Orthophosphate + Glyceraldehyde 3-phosphate + Nicotinamide adenine dinucleotide + 0.0861111 prot_G00263 => Nicotinamide adenine dinucleotide - reduced + H+, proton + 3-Phospho-D-glyceroyl phosphate  (chloroplast)
   Genes: ATws_4_1G71970
   Rhea 10300, 10301; KEGG R01061; MetaNetX MNXR191943

15. D-fructose-1,6-bisphosphate D-glyceraldehyde-3-phosphate-lyase (glycerone-phosphate-forming) (reversible) (R01068_REV_EXP_1), EC 4.1.2.13
   4 H+, proton + glycerone phosphate + Glyceraldehyde 3-phosphate + 1.22417 prot_G00644 => Fructose 1,6-bisphosphate  (chloroplast)
   Genes: ATws_4_2G10410
   Rhea 14729, 14730; KEGG R01068; MetaNetX MNXR153519

16. D-Fructose-1,6-bisphosphate 1-phosphohydrolase (R00762), EC 3.1.3.11
   H2O, water + Fructose 1,6-bisphosphate + 4.18033 prot_G00738 => Orthophosphate + 2 H+, proton + D-Fructose 6-phosphate  (chloroplast)
   Genes: ATws_4_3G49320
   Rhea 11064, 11065; KEGG R00762; MetaNetX MNXR147046

17. D-fructose-1,6-bisphosphate D-glyceraldehyde-3-phosphate-lyase (glycerone-phosphate-forming) (reversible) (R01068_REV_EXP_2), EC 4.1.2.13
   4 H+, proton + glycerone phosphate + Glyceraldehyde 3-phosphate + 1.24014 prot_G00436 => Fructose 1,6-bisphosphate  (chloroplast)
   Genes: ATws_4_2G21140
   Rhea 14729, 14730; KEGG R01068; MetaNetX MNXR153519

18. D-fructose-1,6-bisphosphate D-glyceraldehyde-3-phosphate-lyase (glycerone-phosphate-forming) (R01068_EXP_1), EC 4.1.2.13
   Fructose 1,6-bisphosphate + 0.151835 prot_G00644 => 4 H+, proton + glycerone phosphate + Glyceraldehyde 3-phosphate  (chloroplast)
   Genes: ATws_4_2G10410
   Rhea 14729, 14730; KEGG R01068; MetaNetX MNXR153519

19. D-fructose-1,6-bisphosphate D-glyceraldehyde-3-phosphate-lyase (glycerone-phosphate-forming) (reversible) (R01068_REV_EXP_3), EC 4.1.2.13
   4 H+, proton + glycerone phosphate + Glyceraldehyde 3-phosphate + 1.24274 prot_G00950 => Fructose 1,6-bisphosphate  (chloroplast)
   Genes: ATws_4_4G46160
   Rhea 14729, 14730; KEGG R01068; MetaNetX MNXR153519

20. D-fructose-1,6-bisphosphate D-glyceraldehyde-3-phosphate-lyase (glycerone-phosphate-forming) (R01068_EXP_2), EC 4.1.2.13
   Fructose 1,6-bisphosphate + 0.153816 prot_G00436 => 4 H+, proton + glycerone phosphate + Glyceraldehyde 3-phosphate  (chloroplast)
   Genes: ATws_4_2G21140
   Rhea 14729, 14730; KEGG R01068; MetaNetX MNXR153519

21. D-fructose-1,6-bisphosphate D-glyceraldehyde-3-phosphate-lyase (glycerone-phosphate-forming) (R01068_EXP_3), EC 4.1.2.13
   Fructose 1,6-bisphosphate + 0.154139 prot_G00950 => 4 H+, proton + glycerone phosphate + Glyceraldehyde 3-phosphate  (chloroplast)
   Genes: ATws_4_4G46160
   Rhea 14729, 14730; KEGG R01068; MetaNetX MNXR153519

22. ATP:3-phospho-D-glycerate 1-phosphotransferase (R01512_EXP_2), EC 2.7.2.3
   Adenosine 5-triphosphate + 3-Phosphoglycerate + 0.135823 prot_G00864 => Adenosine 5-diphosphate + 3-Phospho-D-glyceroyl phosphate  (chloroplast)
   Genes: ATws_4_3G21630
   Rhea 14801, 14802; KEGG R01512; MetaNetX MNXR191159

23. D-phosphoglycerate 2,3-phosphomutase (reversible) (R01518_REV_EXP_1), EC 5.4.2.11, 5.4.2.12
   3-Phosphoglycerate + 0.0163716 prot_G00097 => 2-Phosphoglycerate  (chloroplast)
   Genes: ATws_4_1G30680
   Rhea 15901, 15902; KEGG R01518; MetaNetX MNXR102547

24. 2-phospho-D-glycerate hydro-lyase (phosphoenolpyruvate-forming) (R00658), EC 4.2.1.11
   2-Phosphoglycerate + 0.0517645 prot_G00241 => H2O, water + Phosphoenolpyruvate  (chloroplast)
   Genes: ATws_4_1G66760
   Rhea 10164, 10165; KEGG R00658; MetaNetX MNXR97932

25. 2-phospho-D-glycerate hydro-lyase (phosphoenolpyruvate-forming) (reversible) (R00658_REV), EC 4.2.1.11
   H2O, water + Phosphoenolpyruvate + 0.349452 prot_G00241 => 2-Phosphoglycerate  (chloroplast)
   Genes: ATws_4_1G66760
   Rhea 10164, 10165; KEGG R00658; MetaNetX MNXR97932

26. D-phosphoglycerate 2,3-phosphomutase (R01518_EXP_1), EC 5.4.2.11, 5.4.2.12
   2-Phosphoglycerate + 0.00271155 prot_G00097 => 3-Phosphoglycerate  (chloroplast)
   Genes: ATws_4_1G30680
   Rhea 15901, 15902; KEGG R01518; MetaNetX MNXR102547

27. D-phosphoglycerate 2,3-phosphomutase (reversible) (R01518_REV_EXP_2), EC 5.4.2.11, 5.4.2.12
   3-Phosphoglycerate + 0.016358 prot_G00133 => 2-Phosphoglycerate  (chloroplast)
   Genes: ATws_4_1G70580
   Rhea 15901, 15902; KEGG R01518; MetaNetX MNXR102547

28. D-phosphoglycerate 2,3-phosphomutase (R01518_EXP_2), EC 5.4.2.11, 5.4.2.12
   2-Phosphoglycerate + 0.00270929 prot_G00133 => 3-Phosphoglycerate  (chloroplast)
   Genes: ATws_4_1G70580
   Rhea 15901, 15902; KEGG R01518; MetaNetX MNXR102547

Genes: ATws_4_1G39120, ATws_4_3G31990, ATws_4_5G51490, ATws_4_1G66760, ATws_4_2G22130, ATws_4_5G60030, ATws_4_3G49320, ATws_4_2G20980, ATws_4_1G25140, ATws_4_1G71970, ATws_4_2G10410, ATws_4_2G21140, ATws_4_4G46160, ATws_4_1G51910, ATws_4_3G21630, ATws_4_1G30680, ATws_4_1G70580